# Oxidative phosphorylation - Pseudomonas ogarae F113
KEGG pathway pfe00190
Organism: Pseudomonas ogarae F113 (Prokaryotes > Bacteria > other Gammaproteobacteria > Pseudomonas)
Derived from the reference map by orthology, which does not show that the pathway is active here.
Class: Metabolism > Energy metabolism

Reactions:
* Succinate + Quinone => Fumarate + Hydroquinone. Quinone + Succinate <=> Hydroquinone + Fumarate (R02164, EC 1.3.5.1). Catalysed by succinate dehydrogenase flavoprotein subunit: sdhA (PSF113_4242); succinate dehydrogenase iron-sulfur subunit: sdhB (PSF113_4241); succinate dehydrogenase cytochrome b subunit: PSF113_4244; succinate dehydrogenase membrane anchor subunit: PSF113_4243.
* Ubiquinone + NADH + H+ => Ubiquinol + NAD+. Ubiquinone + NADH + H+ + 4 H+ <=> Ubiquinol + NAD+ + 4 H+ (R11945, EC 7.1.1.2). Catalysed by NADH-quinone oxidoreductase subunit A: nuoA (PSF113_2158); NADH-quinone oxidoreductase subunit B: nuoB (PSF113_2157); NADH-quinone oxidoreductase subunit E: nuoE (PSF113_2155); NADH-quinone oxidoreductase subunit F: nuoF (PSF113_2154); NADH-quinone oxidoreductase subunit G: nuoG (PSF113_2153); NADH-quinone oxidoreductase subunit H: nuoH (PSF113_2152); NADH-quinone oxidoreductase subunit I: nuoI (PSF113_2151); NADH-quinone oxidoreductase subunit J: nuoJ (PSF113_2150); NADH-quinone oxidoreductase subunit K: nuoK (PSF113_2149); NADH-quinone oxidoreductase subunit L: nuoL (PSF113_2148); NADH-quinone oxidoreductase subunit M: nuoM (PSF113_2147); NADH-quinone oxidoreductase subunit N: nuoN (PSF113_2146); NADH-quinone oxidoreductase subunit C/D: nuoC (PSF113_2156).

Other genes on the map:
* PSF113_3816: fad-dependent pyridine nucleotide-disulfide oxidoreductase [K03885; EC 1.6.5.9]
* ndh (PSF113_5016): Ndh [K03885; EC 1.6.5.9]
* PSF113_4802: Ubiquinol-cytochrome

Modules complete in this genome:
* Cytochrome c oxidase, cbb3-type (M00156)
* Cytochrome bd ubiquinol oxidase (M00153)
* NADH:quinone oxidoreductase, prokaryotes (M00144)
* Succinate dehydrogenase, prokaryotes (M00149)
* Cytochrome c oxidase, prokaryotes (M00155)
* Cytochrome o ubiquinol oxidase (M00417)
* F-type ATPase, prokaryotes and chloroplasts (M00157)
